A KEGG organism pathway
Organism: Phycobium rhodophyticola (Prokaryotes > Bacteria > Alphaproteobacteria > Phycobium)
The steps and any description are KEGG's general ones. This genome's genes are matched to them by orthology.
Only part of this genome's gene assignments is listed here.

Reaction sequence 1:
(1) 3-Methyl-2-oxobutanoic acid + Acetyl-CoA <=> alpha-Isopropylmalate. alpha-Isopropylmalate + CoA <=> Acetyl-CoA + 3-Methyl-2-oxobutanoic acid + H2O (R01213, EC 2.3.3.13). Catalysed by 2-isopropylmalate synthase: N4R57_13975.
(2) alpha-Isopropylmalate <=> (2R,3S)-3-Isopropylmalate. alpha-Isopropylmalate <=> 2-Isopropylmaleate + H2O (R03968, EC 4.2.1.33). Catalysed by 3-isopropylmalate/(R)-2-methylmalate dehydratase small subunit: leuD (N4R57_16825). Then: (2R,3S)-3-Isopropylmalate <=> 2-Isopropylmaleate + H2O (R04001, EC 4.2.1.33). Catalysed by 3-isopropylmalate/(R)-2-methylmalate dehydratase small subunit: leuD.
(3) (2R,3S)-3-Isopropylmalate => 4-Methyl-2-oxopentanoate. (2R,3S)-3-Isopropylmalate + NAD+ <=> (2S)-2-Isopropyl-3-oxosuccinate + NADH + H+ (R04426, EC 1.1.1.85). Catalysed by 3-isopropylmalate dehydrogenase: leuB (N4R57_16800). Then: 4-Methyl-2-oxopentanoate + CO2 <=> (2S)-2-Isopropyl-3-oxosuccinate (R01652). Non-enzymatic.

Further reactions:
  Pyruvate <=> (S)-2-Acetolactate. (S)-2-Acetolactate + CO2 <=> 2 Pyruvate (R00226, EC 2.2.1.6). Catalysed by acetolactate synthase I/III small subunit: ilvN (N4R57_07445).
  2-Oxobutanoate <=> (S)-2-Aceto-2-hydroxybutanoate. Pyruvate + 2-Oxobutanoate <=> (S)-2-Aceto-2-hydroxybutanoate + CO2 (R08648, EC 2.2.1.6). Catalysed by acetolactate synthase I/III small subunit: ilvN.
  L-Glutamate <=> L-Glutamyl-tRNA(Glu). tRNA(Glu) + L-Glutamate + ATP <=> L-Glutamyl-tRNA(Glu) + Diphosphate + AMP (R05578, EC 6.1.1.17). Catalysed by glutamyl-tRNA synthetase: gltX (N4R57_10370).
  Glycine <=> Ammonia. Glycine + Tetrahydrofolate + NAD+ <=> 5,10-Methylenetetrahydrofolate + Ammonia + CO2 + NADH + H+ (R01221, EC 1.4.1.27). Catalysed by dihydrolipoyl dehydrogenase: lpdA (N4R57_12280), lpdA (N4R57_14485).
  GTP <=> 2,5-Diamino-6-(5-phospho-D-ribosylamino)pyrimidin-4(3H)-one. GTP + 4 H2O <=> Formate + 2,5-Diamino-6-(5-phospho-D-ribosylamino)pyrimidin-4(3H)-one + 2 Orthophosphate (R00425, EC 3.5.4.25). Catalysed by 3,4-dihydroxy 2-butanone 4-phosphate synthase / GTP cyclohydrolase II: ribB (N4R57_06325).
  D-Ribulose 5-phosphate <=> L-3,4-Dihydroxybutan-2-one 4-phosphate. D-Ribulose 5-phosphate <=> L-3,4-Dihydroxybutan-2-one 4-phosphate + Formate (R07281, EC 4.1.99.12). Catalysed by 3,4-dihydroxy 2-butanone 4-phosphate synthase / GTP cyclohydrolase II: ribB.
  2-Polyprenyl-6-hydroxyphenol <=> 2-Polyprenyl-6-methoxyphenol. 2-Polyprenyl-6-hydroxyphenol + S-Adenosyl-L-methionine <=> 2-Polyprenyl-6-methoxyphenol + S-Adenosyl-L-homocysteine (R08769, EC 2.1.1.222). Catalysed by 2-polyprenyl-6-hydroxyphenyl methylase / 3-demethylubiquinone-9 3-methyltransferase: ubiG (N4R57_21290).
  3-Demethylubiquinol <=> Ubiquinol. S-Adenosyl-L-methionine + 3-Demethylubiquinol <=> S-Adenosyl-L-homocysteine + Ubiquinol (R12657, EC 2.1.1.64). Catalysed by 2-polyprenyl-6-hydroxyphenyl methylase / 3-demethylubiquinone-9 3-methyltransferase: ubiG.
  2-C-Methyl-D-erythritol 2,4-cyclodiphosphate <=> 1-Hydroxy-2-methyl-2-butenyl 4-diphosphate. 2-C-Methyl-D-erythritol 2,4-cyclodiphosphate + 2 Reduced ferredoxin <=> 1-Hydroxy-2-methyl-2-butenyl 4-diphosphate + H2O + 2 Oxidized ferredoxin (R08689, EC 1.17.7.1). Catalysed by (E)-4-hydroxy-3-methylbut-2-enyl-diphosphate synthase: ispG (N4R57_07385).
  2-C-Methyl-D-erythritol 2,4-cyclodiphosphate <=> 1-Hydroxy-2-methyl-2-butenyl 4-diphosphate. 1-Hydroxy-2-methyl-2-butenyl 4-diphosphate + H2O + Oxidized flavodoxin <=> 2-C-Methyl-D-erythritol 2,4-cyclodiphosphate + Reduced flavodoxin (R10859, EC 1.17.7.3). Catalysed by (E)-4-hydroxy-3-methylbut-2-enyl-diphosphate synthase: ispG.
  Glycine <=> 5-Aminolevulinate. Succinyl-CoA + Glycine <=> 5-Aminolevulinate + CoA + CO2 (R00830, EC 2.3.1.37). Catalysed by 5-aminolevulinate synthase: hemA (N4R57_07375).
  L-Methionine <=> S-Adenosyl-L-methionine. Orthophosphate + Diphosphate + S-Adenosyl-L-methionine <=> ATP + L-Methionine + H2O (R00177, EC 2.5.1.6). Catalysed by S-adenosylmethionine synthetase: metK (N4R57_05855).
  (2S,4S)-4-Hydroxy-2,3,4,5-tetrahydrodipicolinate <=> 2,3,4,5-Tetrahydrodipicolinate. 2,3,4,5-Tetrahydrodipicolinate + NAD+ + H2O <=> (2S,4S)-4-Hydroxy-2,3,4,5-tetrahydrodipicolinate + NADH + H+ (R04198, EC 1.17.1.8). Catalysed by 4-hydroxy-tetrahydrodipicolinate reductase: dapB (N4R57_19760).
  (2S,4S)-4-Hydroxy-2,3,4,5-tetrahydrodipicolinate <=> 2,3,4,5-Tetrahydrodipicolinate. 2,3,4,5-Tetrahydrodipicolinate + NADP+ + H2O <=> (2S,4S)-4-Hydroxy-2,3,4,5-tetrahydrodipicolinate + NADPH + H+ (R04199, EC 1.17.1.8). Catalysed by 4-hydroxy-tetrahydrodipicolinate reductase: dapB.
  2-Dehydro-3-deoxy-D-arabino-heptonate 7-phosphate <=> 3-Dehydroquinate. 2-Dehydro-3-deoxy-D-arabino-heptonate 7-phosphate <=> 3-Dehydroquinate + Orthophosphate (R03083, EC 4.2.3.4). Catalysed by 3-dehydroquinate synthase: aroB (N4R57_10710).
  L-Glutamine <=> Carbamoyl phosphate. 2 ATP + L-Glutamine + HCO3- + H2O <=> 2 ADP + Orthophosphate + L-Glutamate + Carbamoyl phosphate (R00575, EC 6.3.5.5). Catalysed by carbamoyl-phosphate synthase large subunit: carB (N4R57_03670).
  Carbamoyl phosphate <=> L-Citrulline. Carbamoyl phosphate + L-Ornithine <=> Orthophosphate + L-Citrulline (R01398, EC 2.1.3.3). Catalysed by ornithine carbamoyltransferase: argF (N4R57_17145).
  N-(L-Arginino)succinate <=> L-Arginine. N-(L-Arginino)succinate <=> Fumarate + L-Arginine (R01086, EC 4.3.2.1). Catalysed by argininosuccinate lyase: argH (N4R57_14540).
  Acetyl-CoA <=> Malonyl-CoA. ATP + Acetyl-CoA + HCO3- <=> ADP + Orthophosphate + Malonyl-CoA (R00742, EC 6.4.1.2). Catalysed by acetyl-CoA carboxylase, biotin carboxylase subunit: accC (N4R57_12750); acetyl-CoA carboxylase carboxyl transferase subunit beta: accD (N4R57_01805).
  Acetate <=> Acetyl-CoA. ATP + Acetate + CoA <=> AMP + Diphosphate + Acetyl-CoA (R00235, EC 6.2.1.1). Catalysed by acetyl-CoA synthetase: acs (N4R57_11025).
  Pyruvate <=> Phosphoenolpyruvate. ATP + Pyruvate <=> ADP + Phosphoenolpyruvate (R00200, EC 2.7.1.40). Catalysed by pyruvate kinase: pyk (N4R57_18965).
  Pyruvate <=> Acetyl-CoA. Pyruvate + CoA + NAD+ <=> Acetyl-CoA + CO2 + NADH + H+ (R00209, EC 1.2.1.104). Catalysed by dihydrolipoyl dehydrogenase: lpdA.
  2-Oxoglutarate <=> Succinyl-CoA. 2-Oxoglutarate + CoA + NAD+ <=> Succinyl-CoA + CO2 + NADH + H+ (R08549, EC 1.2.1.105). Catalysed by dihydrolipoyl dehydrogenase: lpdA; 2-oxoglutarate dehydrogenase E2 component (dihydrolipoamide succinyltransferase): odhB (N4R57_14475).
  L-Glutamate <=> 2-Oxoglutarate. 2 L-Glutamate + NADP+ <=> L-Glutamine + 2-Oxoglutarate + NADPH + H+ (R00114, EC 1.4.1.13). Catalysed by glutamate synthase (NADPH) large chain: gltB (N4R57_20665).
  Ammonia <=> L-Glutamine. L-Glutamine + H2O <=> L-Glutamate + Ammonia (R00256, EC 6.3.5.5). Catalysed by carbamoyl-phosphate synthase large subunit: carB.
  L-Proline <=> (S)-1-Pyrroline-5-carboxylate. L-Proline + Quinone <=> (S)-1-Pyrroline-5-carboxylate + Hydroquinone (R01253, EC 1.5.5.2). Catalysed by RHH-type transcriptional regulator, proline utilization regulon repressor / proline dehydrogenase / delta 1-pyrroline-5-carboxylate dehydrogenase: putA (N4R57_05510).
  ADP <=> ATP. ATP + NDP <=> ADP + Nucleoside triphosphate (R00331, EC 2.7.4.6). Catalysed by nucleoside-diphosphate kinase: ndk (N4R57_07775).
  N-Acetyl-L-glutamate 5-semialdehyde <=> N-Acetyl-L-glutamate 5-phosphate. N-Acetyl-L-glutamate 5-semialdehyde + Orthophosphate + NADP+ <=> N-Acetyl-L-glutamate 5-phosphate + NADPH + H+ (R03443, EC 1.2.1.38). Catalysed by N-acetyl-gamma-glutamyl-phosphate reductase: argC (N4R57_10410).
  D-Glyceraldehyde 3-phosphate <=> 3-Phospho-D-glyceroyl phosphate. D-Glyceraldehyde 3-phosphate + Orthophosphate + NAD+ <=> 3-Phospho-D-glyceroyl phosphate + NADH + H+ (R01061, EC 1.2.1.12). Catalysed by glyceraldehyde 3-phosphate dehydrogenase (phosphorylating): gap (N4R57_12215).
  D-Ribose 5-phosphate <=> D-Ribulose 5-phosphate (R01056, EC 5.3.1.6). Catalysed by ribose 5-phosphate isomerase A: rpiA (N4R57_01160).
  2-Oxoadipate <=> Glutaryl-CoA. 2-Oxoadipate + CoA + NAD+ <=> Glutaryl-CoA + CO2 + NADH + H+ (R01933, EC 1.2.1.-). Catalysed by dihydrolipoyl dehydrogenase: lpdA; 2-oxoglutarate dehydrogenase E2 component (dihydrolipoamide succinyltransferase): odhB.
  (S)-Malate <=> Fumarate. (S)-Malate <=> Fumarate + H2O (R01082, EC 4.2.1.2). Catalysed by fumarate hydratase, class II: fumC (N4R57_12150).
  Succinate <=> Succinyl-CoA. ATP + Succinate + CoA <=> ADP + Orthophosphate + Succinyl-CoA (R00405, EC 6.2.1.5). Catalysed by succinyl-CoA synthetase alpha subunit: sucD (N4R57_14460); succinyl-CoA synthetase beta subunit: sucC (N4R57_14450).
  Xanthosine 5'-phosphate <=> Xanthine. Xanthosine 5'-phosphate + Diphosphate <=> Xanthine + 5-Phospho-alpha-D-ribose 1-diphosphate (R02142, EC 2.4.2.8). Catalysed by hypoxanthine phosphoribosyltransferase: hpt (N4R57_09710).
  5-Phosphoribosylamine <=> 5-Phospho-alpha-D-ribose 1-diphosphate. 5-Phosphoribosylamine + Diphosphate + L-Glutamate <=> L-Glutamine + 5-Phospho-alpha-D-ribose 1-diphosphate + H2O (R01072, EC 2.4.2.14). Catalysed by amidophosphoribosyltransferase: purF (N4R57_08505).
  5'-Phosphoribosyl-N-formylglycinamide <=> 2-(Formamido)-N1-(5'-phosphoribosyl)acetamidine. ATP + 5'-Phosphoribosyl-N-formylglycinamide + L-Glutamine + H2O <=> ADP + Orthophosphate + 2-(Formamido)-N1-(5'-phosphoribosyl)acetamidine + L-Glutamate (R04463, EC 6.3.5.3). Catalysed by phosphoribosylformylglycinamidine synthase subunit PurL: purL (N4R57_10470).
  2-(Formamido)-N1-(5'-phosphoribosyl)acetamidine <=> Aminoimidazole ribotide. ATP + 2-(Formamido)-N1-(5'-phosphoribosyl)acetamidine <=> ADP + Orthophosphate + Aminoimidazole ribotide (R04208, EC 6.3.3.1). Catalysed by phosphoribosylformylglycinamidine cyclo-ligase: purM (N4R57_10085).
  1-(5'-Phosphoribosyl)-5-amino-4-(N-succinocarboxamide)-imidazole <=> 1-(5'-Phosphoribosyl)-5-amino-4-imidazolecarboxamide. 1-(5'-Phosphoribosyl)-5-amino-4-(N-succinocarboxamide)-imidazole <=> Fumarate + 1-(5'-Phosphoribosyl)-5-amino-4-imidazolecarboxamide (R04559, EC 4.3.2.2). Catalysed by adenylosuccinate lyase: purB (N4R57_12470).
  2-Octaprenyl-3-methyl-5-hydroxy-6-methoxy-1,4-benzoquinone <=> Ubiquinone-8. 2-Octaprenyl-3-methyl-5-hydroxy-6-methoxy-1,4-benzoquinone + S-Adenosyl-L-methionine <=> Ubiquinone-8 + S-Adenosyl-L-homocysteine (R05614, EC 2.1.1.64). Catalysed by 2-polyprenyl-6-hydroxyphenyl methylase / 3-demethylubiquinone-9 3-methyltransferase: ubiG.
  Enzyme N6-(dihydrolipoyl)lysine + NAD+ <=> Enzyme N6-(lipoyl)lysine + NADH + H+ (R07618, EC 1.8.1.4). Catalysed by dihydrolipoyl dehydrogenase: lpdA.

This pathway is Biosynthesis of secondary metabolites - Phycobium rhodophyticola.
KEGG pathway prhd01110
Class: Pathway map
